Transport, Lysosomal in Homo sapiens
Subsystem of recon (ImNotaGit/MTA), a genome-scale metabolic model of Homo sapiens. It holds 71 reactions and 25 genes.

reaction | equation | compartment | EC | gene rule | PMID
galactocerebroside intracellular transport | galactocerebroside (homo sapiens) [cytosol] <=> galactocerebroside (homo sapiens) [lysosome] | several | - | - | -
dihydrofolate reversible lysosomal transport | 7,8-Dihydrofolate [cytosol] <=> 7,8-Dihydrofolate [lysosome] | several | - | - | -
Glutamate transport, lysosomal | L-Glutamate [lysosome] => L-Glutamate [cytosol] | several | - | - | -
D-proline reversible transport via proton symport (lysosome) | H+ [lysosome] + D-Proline [lysosome] <=> H+ [cytosol] + D-Proline [cytosol] | several | - | SLC36A1 | -
chondroitin sulfate E transport, extracellular to lysosome | chondroitin sulfate E (GalNAc4,6diS-GlcA) proteoglycan [extracellular space] => chondroitin sulfate E (GalNAc4,6diS-GlcA) proteoglycan [lysosome] | several | - | - | -
heparan sulfate transport, extracellular to lysosome | heparan sulfate proteoglycan [extracellular space] => heparan sulfate proteoglycan [lysosome] | several | - | - | -
glycine reversible transport via proton symport (lysosome) | Glycine [lysosome] + H+ [lysosome] <=> Glycine [cytosol] + H+ [cytosol] | several | - | SLC36A1 | -
thymidine facilated transport from lysosome | Thymidine [lysosome] <=> Thymidine [cytosol] | several | - | SLC29A3 | -
chondroitin sulfate A transport, extracellular to lysosome | chondroitin sulfate A (GalNAc4S-GlcA) proteoglycan [extracellular space] => chondroitin sulfate A (GalNAc4S-GlcA) proteoglycan [lysosome] | several | - | - | -
fatty acid intracellular transport | R total [cytosol] <=> R total [lysosome] | several | - | - | -
chondroitin sulfate D transport, extracellular to lysosome | chondroitin sulfate D (GlcNAc6S-GlcA2S) proteoglycan [extracellular space] => chondroitin sulfate D (GlcNAc6S-GlcA2S) proteoglycan [lysosome] | several | - | - | -
N-acetyl-galactosamine lysosomal efflux | N-Acetyl-D-galactosamine [lysosome] => N-Acetyl-D-galactosamine [cytosol] | several | - | - | -
s2l2n2m2masn transport, extracellular to lysosome | de-Fuc form of PA6 [extracellular space] => de-Fuc form of PA6 [lysosome] | several | - | - | -
mannose efflux from lysosome | D-Mannose [lysosome] => D-Mannose [cytosol] | several | - | - | -
adenine facilated transport from lysosome | Adenine [lysosome] <=> Adenine [cytosol] | several | - | SLC29A3 | -
sphingomyelin intracellular transport | sphingomyelin (homo sapiens) [cytosol] <=> sphingomyelin (homo sapiens) [lysosome] | several | - | - | -
digalside hs intracellular transport | Digalactosylceramide [cytosol] <=> Digalactosylceramide [lysosome] | several | - | - | -
7-glutamyl-DHF transport, lysosomal | heptaglutamyl folate (DHF) [cytosol] => heptaglutamyl folate (DHF) [lysosome] | several | - | - | -
uridine facilated transport from lysosome | Uridine [lysosome] <=> Uridine [cytosol] | several | - | SLC29A3 | -
hypoxanthine facilated transport from lysosome | Hypoxanthine [lysosome] <=> Hypoxanthine [cytosol] | several | - | SLC29A3 | -
chondroitin sulfate B transport, extracellular to lysosome | chondroitin sulfate B / dermatan sulfate (IdoA2S-GalNAc4S) proteoglycan [extracellular space] => chondroitin sulfate B / dermatan sulfate (IdoA2S-GalNAc4S) proteoglycan [lysosome] | several | - | - | -
5,6,7,8-Tetrahydrofolate transport, diffusion, lysosomal | 5,6,7,8-Tetrahydrofolate [cytosol] <=> 5,6,7,8-Tetrahydrofolate [lysosome] | several | - | - | -
5-glutamyl-10FTHF transport, lysosomal | 10-formyltetrahydrofolate-[Glu](5) [cytosol] => 10-formyltetrahydrofolate-[Glu](5) [lysosome] | several | - | - | -
udp intracellular transport | UDP [cytosol] <=> UDP [lysosome] | several | - | - | -
choline phosphate intracellular transport | Choline phosphate [cytosol] <=> Choline phosphate [lysosome] | several | - | - | -
acgbgbside hs intracellular transport | beta GalNAc globoside (homo sapiens) [cytosol] <=> beta GalNAc globoside (homo sapiens) [lysosome] | several | - | - | -
V-type ATPase, H+ transporting, lysosomal | ATP [cytosol] + H2O [cytosol] + 3 H+ [cytosol] => ADP [cytosol] + 4 H+ [lysosome] + Phosphate [cytosol] | several | 3.6.3.14 | (ATP6V0B and ATP6V0C and ATP6V0A4 and ATP6V0E1 and ATP6V0D2 or ATP6V0B and ATP6V0C and ATP6V0A4 and ATP6V0E1 and ATP6V0D1 or ATP6V0B and ATP6V0C and ATP6V0E1 and ATP6V0A1 and ATP6V0D2 or ATP6V0B and ATP6V0C and ATP6V0E1 and ATP6V0A1 and ATP6V0D1 or ATP6V0B and ATP6V0C and ATP6V0E1 and ATP6V0A4 and ATP6V0D2 or ATP6V0B and ATP6V0C and ATP6V0E1 and TCIRG1 and ATP6V0D1 or ATP6V0B and ATP6V0C and ATP6V0E1 and ATP6V0D2 and ATP6V0A4 or ATP6V0B and ATP6V0C and ATP6V0E1 and ATP6V0D1 and ATP6V0A2 or ATP6V0B and ATP6V0C and ATP6V0E1 and TCIRG1 and ATP6V0D2 or ATP6V0B and ATP6V0C and ATP6V0E1 and ATP6V0A4 and ATP6V0D1 or ATP6V0B and ATP6V0C and ATP6V0E1 and ATP6V0D2 and ATP6V0A2 or ATP6V0B and ATP6V0C and ATP6V0E1 and ATP6V0D1 and ATP6V0A4 or ATP6V0B and ATP6V0C and ATP6V0E1 and TCIRG1 and ATP6V0D2 or ATP6V0B and ATP6V0C and ATP6V0E1 and TCIRG1 and ATP6V0D1) and (ATP6V1D and ATP6V1F and ATP6V1G2 and ATP6V1A and ATP6V1H and ATP6V1E2 and ATP6V1C1 and ATP6V1B2 or ATP6V1D and ATP6V1F and ATP6V1B1 and ATP6V1G1 and ATP6V1E2 and ATP6V1H and ATP6V1A and ATP6V1C1 or ATP6V1D and ATP6V1H and ATP6V1F and ATP6V1E1 and ATP6V1C2 and ATP6V1B1 and ATP6V1A and ATP6V1G3 or ATP6V1D and ATP6V1F and ATP6V1G3 and ATP6V1E1 and ATP6V1C1 and ATP6V1A and ATP6V1H and ATP6V1B2 or ATP6V1D and ATP6V1F and ATP6V1G3 and ATP6V1C2 and ATP6V1B1 and ATP6V1E2 and ATP6V1H and ATP6V1A or ATP6V1D and ATP6V1H and ATP6V1F and ATP6V1G3 and ATP6V1C1 and ATP6V1A and ATP6V1E2 and ATP6V1B2 or ATP6V1D and ATP6V1H and ATP6V1F and ATP6V1E1 and ATP6V1C1 and ATP6V1B1 and ATP6V1A and ATP6V1G1 or ATP6V1D and ATP6V1G2 and ATP6V1F and ATP6V1E2 and ATP6V1H and ATP6V1A and ATP6V1B2 and ATP6V1C1 or ATP6V1D and ATP6V1F and ATP6V1E1 and ATP6V1C1 and ATP6V1B1 and ATP6V1A and ATP6V1H and ATP6V1G1 or ATP6V1D and ATP6V1F and ATP6V1B1 and ATP6V1E2 and ATP6V1G3 and ATP6V1H and ATP6V1A and ATP6V1C1 or ATP6V1D and ATP6V1F and ATP6V1G3 and ATP6V1B1 and ATP6V1E1 and ATP6V1A and ATP6V1H and ATP6V1C1 or ATP6V1D and ATP6V1H and ATP6V1F and ATP6V1E1 and ATP6V1G2 and ATP6V1C2 and ATP6V1B1 and ATP6V1A or ATP6V1D and ATP6V1H and ATP6V1F and ATP6V1G3 and ATP6V1E1 and ATP6V1C1 and ATP6V1B1 and ATP6V1A or ATP6V1D and ATP6V1F and ATP6V1G3 and ATP6V1C2 and ATP6V1E2 and ATP6V1H and ATP6V1A and ATP6V1B2 or ATP6V1D and ATP6V1G2 and ATP6V1F and ATP6V1E2 and ATP6V1H and ATP6V1C1 and ATP6V1A and ATP6V1B2 or ATP6V1D and ATP6V1H and ATP6V1F and ATP6V1G3 and ATP6V1E1 and ATP6V1B1 and ATP6V1A and ATP6V1C1 or ATP6V1D and ATP6V1G2 and ATP6V1F and ATP6V1B1 and ATP6V1H and ATP6V1E1 and ATP6V1C1 and ATP6V1A or ATP6V1D and ATP6V1F and ATP6V1C2 and ATP6V1A and ATP6V1H and ATP6V1E2 and ATP6V1G3 and ATP6V1B2 or ATP6V1D and ATP6V1G2 and ATP6V1F and ATP6V1E1 and ATP6V1C1 and ATP6V1A and ATP6V1H and ATP6V1B2 or ATP6V1D and ATP6V1F and ATP6V1C2 and ATP6V1A and ATP6V1H and ATP6V1G1 and ATP6V1E2 and ATP6V1B2 or ATP6V1D and ATP6V1F and ATP6V1C2 and ATP6V1B1 and ATP6V1G3 and ATP6V1H and ATP6V1E1 and ATP6V1A or ATP6V1D and ATP6V1F and ATP6V1G3 and ATP6V1C2 and ATP6V1E1 and ATP6V1A and ATP6V1H and ATP6V1B2 or ATP6V1D and ATP6V1F and ATP6V1G3 and ATP6V1E1 and ATP6V1A and ATP6V1H and ATP6V1B2 and ATP6V1C1 or ATP6V1D and ATP6V1F and ATP6V1B1 and ATP6V1A and ATP6V1H and ATP6V1G1 and ATP6V1E2 and ATP6V1C1 or ATP6V1D and ATP6V1G2 and ATP6V1F and ATP6V1B1 and ATP6V1E2 and ATP6V1H and ATP6V1A and ATP6V1C1 or ATP6V1D and ATP6V1F and ATP6V1G3 and ATP6V1B1 and ATP6V1E2 and ATP6V1H and ATP6V1C1 and ATP6V1A or ATP6V1D and ATP6V1H and ATP6V1F and ATP6V1E1 and ATP6V1C2 and ATP6V1B1 and ATP6V1A and ATP6V1G1 or ATP6V1D and ATP6V1H and ATP6V1F and ATP6V1C1 and ATP6V1A and ATP6V1G1 and ATP6V1E2 and ATP6V1B2 or ATP6V1D and ATP6V1F and ATP6V1G1 and ATP6V1E1 and ATP6V1C1 and ATP6V1A and ATP6V1H and ATP6V1B2 or ATP6V1D and ATP6V1F and ATP6V1G2 and ATP6V1C2 and ATP6V1A and ATP6V1H and ATP6V1E2 and ATP6V1B2 or ATP6V1D and ATP6V1G2 and ATP6V1F and ATP6V1C2 and ATP6V1B1 and ATP6V1E2 and ATP6V1H and ATP6V1A or ATP6V1D and ATP6V1F and ATP6V1B1 and ATP6V1G3 and ATP6V1H and ATP6V1E1 and ATP6V1C1 and ATP6V1A or ATP6V1D and ATP6V1H and ATP6V1F and ATP6V1E1 and ATP6V1A and ATP6V1G1 and ATP6V1C1 and ATP6V1B2 or ATP6V1D and ATP6V1H and ATP6V1F and ATP6V1E1 and ATP6V1C1 and ATP6V1G2 and ATP6V1A and ATP6V1B2 or ATP6V1D and ATP6V1F and ATP6V1B1 and ATP6V1G3 and ATP6V1E1 and ATP6V1A and ATP6V1H and ATP6V1C1 or ATP6V1D and ATP6V1H and ATP6V1F and ATP6V1C2 and ATP6V1A and ATP6V1G1 and ATP6V1E2 and ATP6V1B2 or ATP6V1D and ATP6V1H and ATP6V1F and ATP6V1C1 and ATP6V1B1 and ATP6V1A and ATP6V1E2 and ATP6V1G3 or ATP6V1D and ATP6V1F and ATP6V1G1 and ATP6V1H and ATP6V1E1 and ATP6V1A and ATP6V1B2 and ATP6V1C1 or ATP6V1D and ATP6V1H and ATP6V1G2 and ATP6V1F and ATP6V1E1 and ATP6V1C2 and ATP6V1B1 and ATP6V1A or ATP6V1D and ATP6V1H and ATP6V1F and ATP6V1E1 and ATP6V1B1 and ATP6V1A and ATP6V1G3 and ATP6V1C1 or ATP6V1D and ATP6V1F and ATP6V1G3 and ATP6V1E2 and ATP6V1H and ATP6V1C1 and ATP6V1A and ATP6V1B2 or ATP6V1D and ATP6V1F and ATP6V1C2 and ATP6V1B1 and ATP6V1A and ATP6V1H and ATP6V1E2 and ATP6V1G3 or ATP6V1D and ATP6V1F and ATP6V1G3 and ATP6V1C2 and ATP6V1B1 and ATP6V1H and ATP6V1E1 and ATP6V1A or ATP6V1D and ATP6V1F and ATP6V1E1 and ATP6V1C2 and ATP6V1B1 and ATP6V1A and ATP6V1H and ATP6V1G1 or ATP6V1D and ATP6V1F and ATP6V1C2 and ATP6V1B1 and ATP6V1G1 and ATP6V1E2 and ATP6V1H and ATP6V1A or ATP6V1D and ATP6V1F and ATP6V1G2 and ATP6V1C2 and ATP6V1B1 and ATP6V1A and ATP6V1H and ATP6V1E2 or ATP6V1D and ATP6V1H and ATP6V1F and ATP6V1C2 and ATP6V1A and ATP6V1E2 and ATP6V1G3 and ATP6V1B2 or ATP6V1D and ATP6V1G2 and ATP6V1F and ATP6V1E1 and ATP6V1A and ATP6V1H and ATP6V1B2 and ATP6V1C1 or ATP6V1D and ATP6V1H and ATP6V1F and ATP6V1G2 and ATP6V1A and ATP6V1E2 and ATP6V1C1 and ATP6V1B2 or ATP6V1D and ATP6V1F and ATP6V1B1 and ATP6V1G1 and ATP6V1E2 and ATP6V1H and ATP6V1C1 and ATP6V1A or ATP6V1D and ATP6V1F and ATP6V1B1 and ATP6V1G1 and ATP6V1H and ATP6V1E1 and ATP6V1C1 and ATP6V1A or ATP6V1D and ATP6V1G2 and ATP6V1F and ATP6V1H and ATP6V1E1 and ATP6V1C1 and ATP6V1A and ATP6V1B2 or ATP6V1D and ATP6V1F and ATP6V1G2 and ATP6V1C2 and ATP6V1B1 and ATP6V1E1 and ATP6V1A and ATP6V1H or ATP6V1D and ATP6V1H and ATP6V1F and ATP6V1G3 and ATP6V1E1 and ATP6V1A and ATP6V1C1 and ATP6V1B2 or ATP6V1D and ATP6V1H and ATP6V1F and ATP6V1E1 and ATP6V1C2 and ATP6V1A and ATP6V1G1 and ATP6V1B2 or ATP6V1D and ATP6V1H and ATP6V1F and ATP6V1A and ATP6V1E2 and ATP6V1G3 and ATP6V1C1 and ATP6V1B2 or ATP6V1D and ATP6V1F and ATP6V1B1 and ATP6V1E2 and ATP6V1G3 and ATP6V1H and ATP6V1C1 and ATP6V1A or ATP6V1D and ATP6V1F and ATP6V1G2 and ATP6V1E1 and ATP6V1C1 and ATP6V1A and ATP6V1H and ATP6V1B2 or ATP6V1D and ATP6V1H and ATP6V1F and ATP6V1G2 and ATP6V1C2 and ATP6V1B1 and ATP6V1A and ATP6V1E2 or ATP6V1D and ATP6V1F and ATP6V1G2 and ATP6V1C2 and ATP6V1E1 and ATP6V1A and ATP6V1H and ATP6V1B2 or ATP6V1D and ATP6V1F and ATP6V1G3 and ATP6V1E1 and ATP6V1A and ATP6V1H and ATP6V1B2 and ATP6V1C1 or ATP6V1D and ATP6V1G2 and ATP6V1F and ATP6V1B1 and ATP6V1E1 and ATP6V1A and ATP6V1H and ATP6V1C1 or ATP6V1D and ATP6V1F and ATP6V1C2 and ATP6V1G3 and ATP6V1E1 and ATP6V1A and ATP6V1H and ATP6V1B2 or ATP6V1D and ATP6V1H and ATP6V1F and ATP6V1E1 and ATP6V1C1 and ATP6V1G2 and ATP6V1B1 and ATP6V1A or ATP6V1D and ATP6V1G2 and ATP6V1F and ATP6V1H and ATP6V1E1 and ATP6V1A and ATP6V1B2 and ATP6V1C1 or ATP6V1D and ATP6V1G2 and ATP6V1F and ATP6V1A and ATP6V1H and ATP6V1E2 and ATP6V1C1 and ATP6V1B2 or ATP6V1D and ATP6V1F and ATP6V1E2 and ATP6V1G3 and ATP6V1H and ATP6V1C1 and ATP6V1A and ATP6V1B2 or ATP6V1D and ATP6V1F and ATP6V1G3 and ATP6V1E2 and ATP6V1H and ATP6V1A and ATP6V1B2 and ATP6V1C1 or ATP6V1D and ATP6V1F and ATP6V1A and ATP6V1H and ATP6V1G1 and ATP6V1E2 and ATP6V1C1 and ATP6V1B2 or ATP6V1D and ATP6V1G2 and ATP6V1F and ATP6V1C2 and ATP6V1B1 and ATP6V1E1 and ATP6V1A and ATP6V1H or ATP6V1D and ATP6V1G2 and ATP6V1F and ATP6V1C2 and ATP6V1A and ATP6V1H and ATP6V1E2 and ATP6V1B2 or ATP6V1D and ATP6V1F and ATP6V1G2 and ATP6V1B1 and ATP6V1H and ATP6V1E1 and ATP6V1C1 and ATP6V1A or ATP6V1D and ATP6V1H and ATP6V1G2 and ATP6V1F and ATP6V1C1 and ATP6V1A and ATP6V1E2 and ATP6V1B2 or ATP6V1D and ATP6V1H and ATP6V1G2 and ATP6V1F and ATP6V1A and ATP6V1E2 and ATP6V1C1 and ATP6V1B2 or ATP6V1D and ATP6V1H and ATP6V1F and ATP6V1G2 and ATP6V1C2 and ATP6V1A and ATP6V1E2 and ATP6V1B2 or ATP6V1D and ATP6V1F and ATP6V1G3 and ATP6V1C2 and ATP6V1A and ATP6V1H and ATP6V1E2 and ATP6V1B2 or ATP6V1D and ATP6V1F and ATP6V1G3 and ATP6V1C2 and ATP6V1H and ATP6V1E1 and ATP6V1A and ATP6V1B2 or ATP6V1D and ATP6V1F and ATP6V1B1 and ATP6V1G1 and ATP6V1H and ATP6V1E1 and ATP6V1A and ATP6V1C1 or ATP6V1D and ATP6V1F and ATP6V1G2 and ATP6V1B1 and ATP6V1E2 and ATP6V1H and ATP6V1C1 and ATP6V1A or ATP6V1D and ATP6V1F and ATP6V1G2 and ATP6V1E2 and ATP6V1H and ATP6V1C1 and ATP6V1A and ATP6V1B2 or ATP6V1D and ATP6V1F and ATP6V1G2 and ATP6V1B1 and ATP6V1A and ATP6V1H and ATP6V1E2 and ATP6V1C1 or ATP6V1D and ATP6V1H and ATP6V1F and ATP6V1G3 and ATP6V1E1 and ATP6V1C1 and ATP6V1A and ATP6V1B2 or ATP6V1D and ATP6V1F and ATP6V1B1 and ATP6V1A and ATP6V1H and ATP6V1E2 and ATP6V1G3 and ATP6V1C1 or ATP6V1D and ATP6V1G2 and ATP6V1F and ATP6V1B1 and ATP6V1E2 and ATP6V1H and ATP6V1C1 and ATP6V1A or ATP6V1D and ATP6V1G2 and ATP6V1F and ATP6V1C2 and ATP6V1H and ATP6V1E1 and ATP6V1A and ATP6V1B2 or ATP6V1D and ATP6V1H and ATP6V1F and ATP6V1B1 and ATP6V1A and ATP6V1G1 and ATP6V1E2 and ATP6V1C1 or ATP6V1D and ATP6V1H and ATP6V1G2 and ATP6V1F and ATP6V1E1 and ATP6V1C1 and ATP6V1B1 and ATP6V1A or ATP6V1D and ATP6V1H and ATP6V1F and ATP6V1C2 and ATP6V1B1 and ATP6V1A and ATP6V1G1 and ATP6V1E2 or ATP6V1D and ATP6V1F and ATP6V1C1 and ATP6V1G2 and ATP6V1B1 and ATP6V1A and ATP6V1H and ATP6V1E2 or ATP6V1D and ATP6V1F and ATP6V1G3 and ATP6V1B1 and ATP6V1H and ATP6V1E1 and ATP6V1C1 and ATP6V1A or ATP6V1D and ATP6V1G2 and ATP6V1F and ATP6V1C2 and ATP6V1B1 and ATP6V1H and ATP6V1E1 and ATP6V1A or ATP6V1D and ATP6V1F and ATP6V1G3 and ATP6V1H and ATP6V1E1 and ATP6V1C1 and ATP6V1A and ATP6V1B2 or ATP6V1D and ATP6V1H and ATP6V1F and ATP6V1E1 and ATP6V1C2 and ATP6V1A and ATP6V1G3 and ATP6V1B2 or ATP6V1D and ATP6V1H and ATP6V1F and ATP6V1C1 and ATP6V1G2 and ATP6V1A and ATP6V1E2 and ATP6V1B2 or ATP6V1D and ATP6V1F and ATP6V1C2 and ATP6V1G3 and ATP6V1H and ATP6V1E1 and ATP6V1A and ATP6V1B2 or ATP6V1D and ATP6V1H and ATP6V1F and ATP6V1G3 and ATP6V1C2 and ATP6V1A and ATP6V1E2 and ATP6V1B2 or ATP6V1D and ATP6V1H and ATP6V1F and ATP6V1G3 and ATP6V1C2 and ATP6V1B1 and ATP6V1A and ATP6V1E2 or ATP6V1D and ATP6V1F and ATP6V1C2 and ATP6V1B1 and ATP6V1E2 and ATP6V1G3 and ATP6V1H and ATP6V1A or ATP6V1D and ATP6V1F and ATP6V1C2 and ATP6V1B1 and ATP6V1A and ATP6V1H and ATP6V1G1 and ATP6V1E2 or ATP6V1D and ATP6V1H and ATP6V1F and ATP6V1E1 and ATP6V1C1 and ATP6V1A and ATP6V1G1 and ATP6V1B2 or ATP6V1D and ATP6V1F and ATP6V1G3 and ATP6V1E1 and ATP6V1C1 and ATP6V1A and ATP6V1H and ATP6V1B2 or ATP6V1D and ATP6V1F and ATP6V1G1 and ATP6V1E2 and ATP6V1H and ATP6V1C1 and ATP6V1A and ATP6V1B2 or ATP6V1D and ATP6V1F and ATP6V1C1 and ATP6V1A and ATP6V1H and ATP6V1E2 and ATP6V1G3 and ATP6V1B2 or ATP6V1D and ATP6V1F and ATP6V1G3 and ATP6V1C1 and ATP6V1B1 and ATP6V1A and ATP6V1H and ATP6V1E2 or ATP6V1D and ATP6V1F and ATP6V1G2 and ATP6V1H and ATP6V1E1 and ATP6V1C1 and ATP6V1A and ATP6V1B2 or ATP6V1D and ATP6V1F and ATP6V1C2 and ATP6V1G1 and ATP6V1E2 and ATP6V1H and ATP6V1A and ATP6V1B2 or ATP6V1D and ATP6V1F and ATP6V1G2 and ATP6V1E1 and ATP6V1A and ATP6V1H and ATP6V1B2 and ATP6V1C1 or ATP6V1D and ATP6V1F and ATP6V1C1 and ATP6V1A and ATP6V1H and ATP6V1G1 and ATP6V1E2 and ATP6V1B2 or ATP6V1D and ATP6V1F and ATP6V1C2 and ATP6V1G1 and ATP6V1H and ATP6V1E1 and ATP6V1A and ATP6V1B2 or ATP6V1D and ATP6V1H and ATP6V1F and ATP6V1E1 and ATP6V1B1 and ATP6V1A and ATP6V1G1 and ATP6V1C1 or ATP6V1D and ATP6V1F and ATP6V1G1 and ATP6V1H and ATP6V1E1 and ATP6V1C1 and ATP6V1A and ATP6V1B2 or ATP6V1D and ATP6V1H and ATP6V1F and ATP6V1G3 and ATP6V1E1 and ATP6V1C2 and ATP6V1B1 and ATP6V1A or ATP6V1D and ATP6V1H and ATP6V1F and ATP6V1E1 and ATP6V1G2 and ATP6V1C2 and ATP6V1A and ATP6V1B2 or ATP6V1D and ATP6V1F and ATP6V1C2 and ATP6V1B1 and ATP6V1G1 and ATP6V1H and ATP6V1E1 and ATP6V1A or ATP6V1D and ATP6V1F and ATP6V1A and ATP6V1H and ATP6V1E2 and ATP6V1G3 and ATP6V1C1 and ATP6V1B2 or ATP6V1D and ATP6V1F and ATP6V1G3 and ATP6V1H and ATP6V1E1 and ATP6V1A and ATP6V1B2 and ATP6V1C1 or ATP6V1D and ATP6V1H and ATP6V1F and ATP6V1A and ATP6V1G1 and ATP6V1E2 and ATP6V1C1 and ATP6V1B2 or ATP6V1D and ATP6V1G2 and ATP6V1F and ATP6V1B1 and ATP6V1H and ATP6V1E1 and ATP6V1A and ATP6V1C1 or ATP6V1D and ATP6V1H and ATP6V1F and ATP6V1G2 and ATP6V1B1 and ATP6V1A and ATP6V1E2 and ATP6V1C1 or ATP6V1D and ATP6V1G2 and ATP6V1F and ATP6V1C2 and ATP6V1B1 and ATP6V1A and ATP6V1H and ATP6V1E2 or ATP6V1D and ATP6V1F and ATP6V1C1 and ATP6V1G2 and ATP6V1A and ATP6V1H and ATP6V1E2 and ATP6V1B2 or ATP6V1D and ATP6V1H and ATP6V1F and ATP6V1G3 and ATP6V1C1 and ATP6V1B1 and ATP6V1A and ATP6V1E2 or ATP6V1D and ATP6V1F and ATP6V1G3 and ATP6V1B1 and ATP6V1E2 and ATP6V1H and ATP6V1A and ATP6V1C1 or ATP6V1D and ATP6V1F and ATP6V1G2 and ATP6V1B1 and ATP6V1E1 and ATP6V1A and ATP6V1H and ATP6V1C1 or ATP6V1D and ATP6V1F and ATP6V1G2 and ATP6V1C2 and ATP6V1H and ATP6V1E1 and ATP6V1A and ATP6V1B2 or ATP6V1D and ATP6V1F and ATP6V1G3 and ATP6V1B1 and ATP6V1H and ATP6V1E1 and ATP6V1A and ATP6V1C1 or ATP6V1D and ATP6V1H and ATP6V1F and ATP6V1B1 and ATP6V1A and ATP6V1E2 and ATP6V1G3 and ATP6V1C1 or ATP6V1D and ATP6V1H and ATP6V1G2 and ATP6V1F and ATP6V1C2 and ATP6V1B1 and ATP6V1A and ATP6V1E2 or ATP6V1D and ATP6V1G2 and ATP6V1F and ATP6V1B1 and ATP6V1E1 and ATP6V1C1 and ATP6V1A and ATP6V1H or ATP6V1D and ATP6V1H and ATP6V1F and ATP6V1E1 and ATP6V1G2 and ATP6V1B1 and ATP6V1A and ATP6V1C1 or ATP6V1D and ATP6V1F and ATP6V1G3 and ATP6V1C2 and ATP6V1B1 and ATP6V1A and ATP6V1H and ATP6V1E2 or ATP6V1D and ATP6V1F and ATP6V1G2 and ATP6V1C2 and ATP6V1B1 and ATP6V1E2 and ATP6V1H and ATP6V1A or ATP6V1D and ATP6V1F and ATP6V1E1 and ATP6V1C2 and ATP6V1A and ATP6V1H and ATP6V1G1 and ATP6V1B2 or ATP6V1D and ATP6V1F and ATP6V1C1 and ATP6V1B1 and ATP6V1A and ATP6V1H and ATP6V1G1 and ATP6V1E2 or ATP6V1D and ATP6V1F and ATP6V1E1 and ATP6V1A and ATP6V1H and ATP6V1G1 and ATP6V1C1 and ATP6V1B2 or ATP6V1D and ATP6V1F and ATP6V1C2 and ATP6V1B1 and ATP6V1G3 and ATP6V1E1 and ATP6V1A and ATP6V1H or ATP6V1D and ATP6V1F and ATP6V1G3 and ATP6V1H and ATP6V1E1 and ATP6V1C1 and ATP6V1A and ATP6V1B2 or ATP6V1D and ATP6V1H and ATP6V1F and ATP6V1E1 and ATP6V1G2 and ATP6V1A and ATP6V1C1 and ATP6V1B2 or ATP6V1D and ATP6V1H and ATP6V1G2 and ATP6V1F and ATP6V1E1 and ATP6V1A and ATP6V1C1 and ATP6V1B2 or ATP6V1D and ATP6V1H and ATP6V1F and ATP6V1E1 and ATP6V1C1 and ATP6V1B1 and ATP6V1A and ATP6V1G3 or ATP6V1D and ATP6V1F and ATP6V1G3 and ATP6V1C1 and ATP6V1A and ATP6V1H and ATP6V1E2 and ATP6V1B2 or ATP6V1D and ATP6V1F and ATP6V1G3 and ATP6V1B1 and ATP6V1E1 and ATP6V1C1 and ATP6V1A and ATP6V1H or ATP6V1D and ATP6V1F and ATP6V1G2 and ATP6V1E2 and ATP6V1H and ATP6V1A and ATP6V1B2 and ATP6V1C1 or ATP6V1D and ATP6V1F and ATP6V1B1 and ATP6V1G3 and ATP6V1E1 and ATP6V1C1 and ATP6V1A and ATP6V1H or ATP6V1D and ATP6V1H and ATP6V1F and ATP6V1E1 and ATP6V1C1 and ATP6V1A and ATP6V1G3 and ATP6V1B2 or ATP6V1D and ATP6V1H and ATP6V1G2 and ATP6V1F and ATP6V1C2 and ATP6V1A and ATP6V1E2 and ATP6V1B2 or ATP6V1D and ATP6V1F and ATP6V1E2 and ATP6V1G3 and ATP6V1H and ATP6V1A and ATP6V1B2 and ATP6V1C1 or ATP6V1D and ATP6V1F and ATP6V1G3 and ATP6V1B1 and ATP6V1A and ATP6V1H and ATP6V1E2 and ATP6V1C1 or ATP6V1D and ATP6V1H and ATP6V1F and ATP6V1C2 and ATP6V1B1 and ATP6V1A and ATP6V1E2 and ATP6V1G3 or ATP6V1D and ATP6V1F and ATP6V1G2 and ATP6V1C2 and ATP6V1B1 and ATP6V1H and ATP6V1E1 and ATP6V1A or ATP6V1D and ATP6V1F and ATP6V1B1 and ATP6V1G3 and ATP6V1H and ATP6V1E1 and ATP6V1A and ATP6V1C1 or ATP6V1D and ATP6V1H and ATP6V1F and ATP6V1G3 and ATP6V1E1 and ATP6V1C2 and ATP6V1A and ATP6V1B2 or ATP6V1D and ATP6V1H and ATP6V1F and ATP6V1E1 and ATP6V1A and ATP6V1G3 and ATP6V1C1 and ATP6V1B2 or ATP6V1D and ATP6V1G2 and ATP6V1F and ATP6V1C2 and ATP6V1E2 and ATP6V1H and ATP6V1A and ATP6V1B2 or ATP6V1D and ATP6V1F and ATP6V1G3 and ATP6V1A and ATP6V1H and ATP6V1E2 and ATP6V1C1 and ATP6V1B2 or ATP6V1D and ATP6V1F and ATP6V1G2 and ATP6V1B1 and ATP6V1H and ATP6V1E1 and ATP6V1A and ATP6V1C1 or ATP6V1D and ATP6V1F and ATP6V1G1 and ATP6V1E2 and ATP6V1H and ATP6V1A and ATP6V1B2 and ATP6V1C1 or ATP6V1D and ATP6V1F and ATP6V1G2 and ATP6V1H and ATP6V1E1 and ATP6V1A and ATP6V1B2 and ATP6V1C1 or ATP6V1D and ATP6V1F and ATP6V1G2 and ATP6V1C2 and ATP6V1E2 and ATP6V1H and ATP6V1A and ATP6V1B2 or ATP6V1D and ATP6V1H and ATP6V1F and ATP6V1G3 and ATP6V1B1 and ATP6V1A and ATP6V1E2 and ATP6V1C1 or ATP6V1D and ATP6V1F and ATP6V1G2 and ATP6V1B1 and ATP6V1E1 and ATP6V1C1 and ATP6V1A and ATP6V1H or ATP6V1D and ATP6V1F and ATP6V1E1 and ATP6V1B1 and ATP6V1A and ATP6V1H and ATP6V1G1 and ATP6V1C1 or ATP6V1D and ATP6V1F and ATP6V1C1 and ATP6V1B1 and ATP6V1A and ATP6V1H and ATP6V1E2 and ATP6V1G3 or ATP6V1D and ATP6V1H and ATP6V1F and ATP6V1C1 and ATP6V1A and ATP6V1E2 and ATP6V1G3 and ATP6V1B2 or ATP6V1D and ATP6V1H and ATP6V1G2 and ATP6V1F and ATP6V1C1 and ATP6V1B1 and ATP6V1A and ATP6V1E2 or ATP6V1D and ATP6V1F and ATP6V1G3 and ATP6V1C2 and ATP6V1B1 and ATP6V1E1 and ATP6V1A and ATP6V1H or ATP6V1D and ATP6V1H and ATP6V1G2 and ATP6V1F and ATP6V1B1 and ATP6V1A and ATP6V1E2 and ATP6V1C1 or ATP6V1D and ATP6V1H and ATP6V1F and ATP6V1C1 and ATP6V1B1 and ATP6V1A and ATP6V1G1 and ATP6V1E2 or ATP6V1D and ATP6V1G2 and ATP6V1F and ATP6V1C1 and ATP6V1A and ATP6V1H and ATP6V1E2 and ATP6V1B2 or ATP6V1D and ATP6V1F and ATP6V1G3 and ATP6V1H and ATP6V1E1 and ATP6V1A and ATP6V1B2 and ATP6V1C1 or ATP6V1D and ATP6V1H and ATP6V1G2 and ATP6V1F and ATP6V1E1 and ATP6V1B1 and ATP6V1A and ATP6V1C1 or ATP6V1D and ATP6V1H and ATP6V1F and ATP6V1C1 and ATP6V1G2 and ATP6V1B1 and ATP6V1A and ATP6V1E2 or ATP6V1D and ATP6V1H and ATP6V1G2 and ATP6V1F and ATP6V1E1 and ATP6V1C1 and ATP6V1A and ATP6V1B2 or ATP6V1D and ATP6V1F and ATP6V1G2 and ATP6V1B1 and ATP6V1E2 and ATP6V1H and ATP6V1A and ATP6V1C1 or ATP6V1D and ATP6V1G2 and ATP6V1F and ATP6V1C1 and ATP6V1B1 and ATP6V1A and ATP6V1H and ATP6V1E2 or ATP6V1D and ATP6V1G2 and ATP6V1F and ATP6V1B1 and ATP6V1A and ATP6V1H and ATP6V1E2 and ATP6V1C1 or ATP6V1D and ATP6V1G2 and ATP6V1F and ATP6V1C2 and ATP6V1E1 and ATP6V1A and ATP6V1H and ATP6V1B2 or ATP6V1D and ATP6V1F and ATP6V1C2 and ATP6V1E2 and ATP6V1G3 and ATP6V1H and ATP6V1A and ATP6V1B2 or ATP6V1D and ATP6V1H and ATP6V1F and ATP6V1G3 and ATP6V1A and ATP6V1E2 and ATP6V1C1 and ATP6V1B2 or ATP6V1D and ATP6V1H and ATP6V1G2 and ATP6V1F and ATP6V1E1 and ATP6V1C2 and ATP6V1A and ATP6V1B2) | -
Cytidine facilated transport from lysosome | Cytidine [lysosome] <=> Cytidine [cytosol] | several | - | SLC29A3 | -
hydrogen peroxide lysosomal transport via diffusion | Hydrogen peroxide [cytosol] <=> Hydrogen peroxide [lysosome] | several | - | - | -
L-alanine reversible transport via proton symport (lysosome) | L-Alanine [lysosome] + H+ [lysosome] <=> L-Alanine [cytosol] + H+ [cytosol] | several | - | SLC36A1 | -
sgalside hs intracellular transport | sulfatide galactocerebroside (homo sapiens) [cytosol] <=> sulfatide galactocerebroside (homo sapiens) [lysosome] | several | - | - | -
adenosine facilated transport from lysosome | Adenosine [lysosome] <=> Adenosine [cytosol] | several | - | SLC29A3 | -
6-glutamyl-THF transport, lysosomal | hexaglutamyl folate (THF) [cytosol] => hexaglutamyl folate (THF) [lysosome] | several | - | - | -
chondroitin sulfate C transport, extracellular to lysosome | chondroitin sulfate C (GalNAc6S-GlcA) proteoglycan [extracellular space] => chondroitin sulfate C (GalNAc6S-GlcA) proteoglycan [lysosome] | several | - | - | -
Xylose efflux from lysosome | D-Xylose [lysosome] => D-Xylose [cytosol] | several | - | - | -
galactose efflux from lysosome | D-Galactose [lysosome] => D-Galactose [cytosol] | several | - | - | -
glucuronate transport into lysososme | D-Glucuronate [cytosol] + H+ [cytosol] <=> D-Glucuronate [lysosome] + H+ [lysosome] | several | - | SLC17A5 | -
N-acetylneuraminate transport into lysososme | N-Acetylneuraminate [cytosol] + H+ [cytosol] <=> N-Acetylneuraminate [lysosome] + H+ [lysosome] | several | - | SLC17A5 | -
L-proline reversible transport via proton symport (lysosome) | H+ [lysosome] + L-Proline [lysosome] <=> H+ [cytosol] + L-Proline [cytosol] | several | - | SLC36A1 | -
n2m2nmasn transport, extracellular to lysosome | N-Acetyl-beta-D-glucosaminyl-1,2-alpha-D-mannosyl-1,3-(N-acetyl-beta-D-glucosaminyl-1,2-alpha-D-mannosyl-1,6)-(N-acetyl-beta-D-glucosaminyl-1,4)-beta-D-mannosyl-1,4-N-acetyl-beta-D-glucosaminyl-R [extracellular space] => N-Acetyl-beta-D-glucosaminyl-1,2-alpha-D-mannosyl-1,3-(N-acetyl-beta-D-glucosaminyl-1,2-alpha-D-mannosyl-1,6)-(N-acetyl-beta-D-glucosaminyl-1,4)-beta-D-mannosyl-1,4-N-acetyl-beta-D-glucosaminyl-R [lysosome] | several | - | - | -
7-glutamyl-THF transport, lysosomal | heptaglutamyl folate (THF) [cytosol] => heptaglutamyl folate (THF) [lysosome] | several | - | - | -
globoside intracellular transport | globoside (homo sapiens) [cytosol] <=> globoside (homo sapiens) [lysosome] | several | - | - | -
udpacgal intracellular transport | UDP-N-acetyl-D-galactosamine [cytosol] <=> UDP-N-acetyl-D-galactosamine [lysosome] | several | - | - | -
7-glutamyl-10FTHF transport, lysosomal | 10-formyltetrahydrofolate-[Glu](7) [cytosol] => 10-formyltetrahydrofolate-[Glu](7) [lysosome] | several | - | - | -
keratan sulfate II (core 4) transport, extracellular to lysosome | keratan sulfate II (core 4-linked) [extracellular space] => keratan sulfate II (core 4-linked) [lysosome] | several | - | - | -
Methanol transporter, lysosome | Methanol [cytosol] <=> Methanol [lysosome] | several | - | - | -
s2l2fn2m2masn transport, extracellular to lysosome | PA6 [extracellular space] => PA6 [lysosome] | several | - | - | -
CoA transport in lysosome via diffusion | CoA [cytosol] <=> CoA [lysosome] | several | - | - | -
6-glutamyl-10FTHF transport, lysosomal | 10-formyltetrahydrofolate-[Glu](6) [cytosol] => 10-formyltetrahydrofolate-[Glu](6) [lysosome] | several | - | - | -
5-glutamyl-THF transport, lysosomal | pentaglutamyl folate (THF) [cytosol] => pentaglutamyl folate (THF) [lysosome] | several | - | - | -
D-alanine transport via proton symport (lysosome) | D-Alanine [lysosome] + H+ [lysosome] <=> D-Alanine [cytosol] + H+ [cytosol] | several | - | SLC36A1 | -
N-acetyl-glucosamine lysosomal efflux | N-Acetyl-D-glucosamine [lysosome] => N-Acetyl-D-glucosamine [cytosol] | several | - | - | -
L-fucose efflux from lysosome | L-Fucose [lysosome] => L-Fucose [cytosol] | several | - | - | -
hyaluronan transport, extracellular to lysosome | hyaluronan [extracellular space] => hyaluronan [lysosome] | several | 3.2.1.35 | - | -
10-Formyltetrahydrofolate lysosomal transport via diffusion | 10-Formyltetrahydrofolate [cytosol] <=> 10-Formyltetrahydrofolate [lysosome] | several | - | - | -
inosine facilated transport from lysosome | Inosine [lysosome] <=> Inosine [cytosol] | several | - | SLC29A3 | -
glucose efflux from lysosome | D-Glucose [lysosome] => D-Glucose [cytosol] | several | - | - | -
acgagbside hs intracellular transport | alpha GalNAc globoside (homo sapiens) [cytosol] <=> alpha GalNAc globoside (homo sapiens) [lysosome] | several | - | - | -
iduronate transport into lysososme | H+ [cytosol] + L-Iduronate [cytosol] <=> H+ [lysosome] + L-Iduronate [lysosome] | several | - | SLC17A5 | -
keratan sulfate I transport, extracellular to lysosome | keratan sulfate I [extracellular space] => keratan sulfate I [lysosome] | several | - | - | -
5-glutamyl-DHF transport, lysosomal | pentaglutamyl folate (DHF) [cytosol] => pentaglutamyl folate (DHF) [lysosome] | several | - | - | -
H2O transport, lysosomal | H2O [cytosol] <=> H2O [lysosome] | several | - | - | -
6-glutamyl-DHF transport, lysosomal | haxglutamyl folate (DHF) [cytosol] => haxglutamyl folate (DHF) [lysosome] | several | - | - | -
formaldehyde transport via diffusion (lysosomall) | Formaldehyde [lysosome] <=> Formaldehyde [cytosol] | several | - | - | -
dephospho-CoA transport from lysosome via diffusion | Dephospho-CoA [lysosome] <=> Dephospho-CoA [cytosol] | several | - | - | -
galgluside hs intracellular transport | galactosyl glucosyl ceramide [cytosol] <=> galactosyl glucosyl ceramide [lysosome] | several | - | - | -
sphingosine intracellular transport | Sphingosine [cytosol] <=> Sphingosine [lysosome] | several | - | - | -
guanosine facilated transport from lysosome | Guanosine [lysosome] <=> Guanosine [cytosol] | several | - | SLC29A3 | -
lactose transport from cytosol to lysosome (via autophagocytosis) | Lactose [cytosol] => Lactose [lysosome] | several | - | - | -
keratan sulfate II (core 2) transport, extracellular to lysosome | keratan sulfate II (core 2-linked) [extracellular space] => keratan sulfate II (core 2-linked) [lysosome] | several | - | - | -
4-aminobutyrate reversible transport in via proton symport (lysosome) | 4-Aminobutanoate [lysosome] + H+ [lysosome] <=> 4-Aminobutanoate [cytosol] + H+ [cytosol] | several | - | SLC36A1 | -

Genes: SLC36A1, SLC29A3, ATP6V0B, ATP6V0C, ATP6V0A4, ATP6V0E1, ATP6V0D2, ATP6V0D1, ATP6V0A1, TCIRG1, ATP6V0A2, ATP6V1D, ATP6V1F, ATP6V1G2, ATP6V1A, ATP6V1H, ATP6V1E2, ATP6V1C1, ATP6V1B2, ATP6V1B1, ATP6V1G1, ATP6V1E1, ATP6V1C2, ATP6V1G3, SLC17A5